One subsystem of . (ModelSEED/MicrobiomeNotebooks), a genome-scale metabolic model of Bifidobacterium pseudocatenulatum DSM 20438 = JCM 1200 = LMG 10505: 47 reactions and 32 genes.
The model file names no subsystems; reactions are grouped by the subsystem or pathway that their identifiers have in BiGG, VMH, KEGG or MetaCyc, so a group may be only a fragment of its pathway.

- ATP + CMP + H+ ⇌ ADP + CDP in the cytosol. ATP:CMP phosphotransferase (EC 2.7.4.14, 2.7.4.25), encoded by HGADJN_05020.
- CDP + trdrd → H2O + dCDP + trdox in the cytosol. 2'-Deoxycytidine diphosphate:oxidized-thioredoxin 2'-oxidoreductase (EC 1.17.4.1), encoded by (HGADJN_04300 and HGADJN_04310) or HGADJN_04295.
- ATP + H+ + dCMP ⇌ ADP + dCDP in the cytosol. ATP:dCMP phosphotransferase (EC 2.7.4.14, 2.7.4.25), encoded by HGADJN_05020.
- dCTP + Cytidine ⇌ CMP + H+ + dCDP in the cytosol. dCTP:cytidine 5'-phosphotransferase (EC 2.7.1.48), encoded by HGADJN_03540.
- Uridine + dCTP ⇌ H+ + UMP + dCDP in the cytosol. dCTP:uridine 5'-phosphotransferase (EC 2.7.1.48), encoded by HGADJN_03540.
- dATP + Uridine ⇌ H+ + UMP + dADP in the cytosol. dATP:uridine 5'-phosphotransferase (EC 2.7.1.48), encoded by HGADJN_03540.
- H2O + UMP → Phosphate + Uridine in the cytosol. Uridine 5'-monophosphate phosphohydrolase (EC 3.1.3.5), encoded by HGADJN_03755 or HGADJN_07205.
- Uridine + TTP → H+ + UMP + dTDP in the cytosol. dTTP:uridine 5'-phosphotransferase (EC 2.7.1.48), encoded by HGADJN_03540.
- dGTP + Uridine ⇌ H+ + UMP + dGDP in the cytosol. dGTP:uridine 5'-phosphotransferase (EC 2.7.1.48), encoded by HGADJN_03540.
- ATP + H+ + UMP ⇌ ADP + UDP in the cytosol. ATP:UMP phosphotransferase (EC 2.7.4.14, 2.7.4.22, 2.7.4.4), encoded by HGADJN_05180.
- Uridine + dUTP ⇌ H+ + UMP + dUDP in the cytosol. dUTP:uridine 5'-phosphotransferase (EC 2.7.1.48), encoded by HGADJN_03540.
- dUTP + Cytidine ⇌ CMP + H+ + dUDP in the cytosol. dUTP:cytidine 5'-phosphotransferase (EC 2.7.1.48), encoded by HGADJN_03540.
- ATP + H+ + dUMP ⇌ ADP + dUDP in the cytosol. ATP:dUMP phosphotransferase (EC 2.7.4.4, 2.7.4.9), encoded by HGADJN_00850.
- dGTP + Cytidine ⇌ CMP + H+ + dGDP in the cytosol. dGTP:cytidine 5'-phosphotransferase (EC 2.7.1.48), encoded by HGADJN_03540.
- ATP + H+ + dTMP ⇌ ADP + dTDP in the cytosol. ATP:dTMP phosphotransferase (EC 2.7.4.12, 2.7.4.13, 2.7.4.9), encoded by HGADJN_00850.
- ATP + dTDP → ADP + TTP in the cytosol. ATP:dTDP phosphotransferase (EC 2.7.4.6), no gene assigned.
- TTP + Cytidine → CMP + H+ + dTDP in the cytosol. dTTP:cytidine 5'-phosphotransferase (EC 2.7.1.48), encoded by HGADJN_03540.
- UTP + Uridine → UDP + H+ + UMP in the cytosol. UTP:uridine 5'-phosphotransferase (EC 2.7.1.48), encoded by HGADJN_03540.
- H2O + Uridine ⇌ Uracil + D-Ribose in the cytosol. Uridine ribohydrolase (EC 3.2.2.3, 3.2.2.8), encoded by HGADJN_02940.
- Uracil + PRPP → PPi + H+ + UMP in the cytosol. UMP:diphosphate phospho-alpha-D-ribosyltransferase (EC 2.4.2.9), encoded by HGADJN_00660.
- H2O + Cytidine ⇌ D-Ribose + Cytosine in the cytosol. Cytidine ribohydrolase (EC 3.2.2.3, 3.2.2.8), encoded by HGADJN_02940.
- H2O + H+ + Cytosine → NH3 + Uracil in the cytosol. Cytosine aminohydrolase (EC 3.5.4.1), encoded by HGADJN_03250.
- dATP + Cytidine ⇌ CMP + H+ + dADP in the cytosol. dATP:cytidine 5'-phosphotransferase (EC 2.7.1.48), encoded by HGADJN_03540.
- NADPH + H+ + trdox ⇌ NADP + trdrd in the cytosol. NADPH:oxidized-thioredoxin oxidoreductase (EC 1.6.4.5, 1.8.1.9), encoded by HGADJN_09180 or HGADJN_09360.
- CTP + trdrd → H2O + dCTP + trdox in the cytosol. 2'-Deoxyuridine 5'-triphosphate:oxydized-thioredoxin 2'-oxidoreductase (EC 1.17.4.2), encoded by HGADJN_07170.
- 2 H2O + dCTP → PPi + NH3 + H+ + dUMP in the cytosol. dCTP aminohydrolase (dUMP-forming) (EC 3.5.4.30), encoded by HGADJN_09260.
- H2O + dUMP → Phosphate + Deoxyuridine in the cytosol. 2'-Deoxyuridine 5'-monophosphate phosphohydrolase (EC 3.1.3.5), encoded by HGADJN_03755 or HGADJN_07205.
- 5-10-Methylenetetrahydrofolate + dUMP → dTMP + Dihydrofolate in the cytosol. 5,10-Methylenetetrahydrofolate:dUMP C-methyltransferase (EC 2.1.1.45), encoded by HGADJN_02125.
- H2O + dTMP → Phosphate + Thymidine in the cytosol. Thymidylate 5'-phosphohydrolase (EC 3.1.3.35, 3.1.3.5), encoded by HGADJN_03755 or HGADJN_07205.
- Phosphate + Thymidine ⇌ Thymine + deoxyribose-1-phosphate in the cytosol. thymidine:phosphate deoxy-alpha-D-ribosyltransferase (EC 2.4.2.2, 2.4.2.4), encoded by HGADJN_00665.
- UTP + trdrd → H2O + dUTP + trdox in the cytosol. 2'-Deoxyuridine 5'-triphosphate:oxydized-thioredoxin 2'-oxidoreductase (EC 1.17.4.2), encoded by HGADJN_07170.
- H2O + dUTP → PPi + 2 H+ + dUMP in the cytosol. dUTP nucleotidohydrolase (EC 3.6.1.19, 3.6.1.23), encoded by HGADJN_06070.
- UDP + trdrd → H2O + dUDP + trdox in the cytosol. 2'-Deoxyuridine 5'-diphosphate:oxidized-thioredoxin 2'-oxidoreductase (EC 1.17.4.1), encoded by (HGADJN_04300 and HGADJN_04310) or HGADJN_04295.
- H2O + dCMP → Phosphate + Deoxycytidine in the cytosol. 2'-Deoxycytidine 5'-monophosphate phosphohydrolase (EC 3.1.3.-, 3.1.3.5), encoded by HGADJN_03755 or HGADJN_07205.
- H2O + S-Dihydroorotate ⇌ H+ + N-Carbamoyl-L-aspartate in the cytosol. (S)-Dihydroorotate amidohydrolase (EC 3.5.2.3), encoded by HGADJN_04465.
- H2O + CMP → Phosphate + Cytidine in the cytosol. Cytidine-5'-monophosphate phosphohydrolase (EC 3.1.3.5, 3.1.3.91), encoded by HGADJN_03755 or HGADJN_07205.
- H2O + H+ + 5-Methylcytosine → NH3 + Thymine in the cytosol. 5-Methylcytosine aminohydrolase (EC 3.5.4.1), encoded by HGADJN_03250.
- H2O + 2 ATP + L-Glutamine + H2CO3 → 2 ADP + Phosphate + L-Glutamate + 2 H+ + Carbamoylphosphate in the cytosol. hydrogen-carbonate:L-glutamine amido-ligase (ADP-forming, carbamate-phosphorylating) (EC 6.3.5.5), encoded by HGADJN_03050 and HGADJN_03045.
- L-Aspartate + Carbamoylphosphate → Phosphate + H+ + N-Carbamoyl-L-aspartate in the cytosol. Carbamoyl-phosphate:L-aspartate carbamoyltransferase (EC 2.1.3.2), encoded by HGADJN_04455 or HGADJN_04460.
- NAD + S-Dihydroorotate ⇌ NADH + H+ + Orotate in the cytosol. (S)-dihydroorotate:NAD+ oxidoreductase (EC 1.3.1.14, 1.3.3.2), encoded by HGADJN_04475 or HGADJN_04480.
- PRPP + Orotate → PPi + H+ + Orotidylic acid in the cytosol. Orotidine-5'-phosphate:diphosphate phospho-alpha-D-ribosyl-transferase (EC 2.4.2.10), encoded by HGADJN_04485 or HGADJN_08260.
- H+ + Orotidylic acid → CO2 + UMP in the cytosol. orotidine-5'-phosphate carboxy-lyase (UMP-forming) (EC 4.1.1.23), encoded by HGADJN_03055 or HGADJN_04470.
- ATP + UDP → ADP + UTP in the cytosol. ATP:UDP phosphotransferase (EC 2.7.4.6), no gene assigned.
- H2O + UTP → PPi + 2 H+ + UMP in the cytosol. Uridine triphosphate pyrophosphohydrolase (EC 3.6.1.19, 3.6.1.8), encoded by HGADJN_04765.
- H2O + ATP + L-Glutamine + UTP → ADP + Phosphate + L-Glutamate + CTP + 2 H+ in the cytosol. UTP:L-glutamine amido-ligase (ADP-forming) (EC 6.3.4.2), encoded by HGADJN_04160.
- H2O + CTP → PPi + CMP + 2 H+ in the cytosol. CTP diphosphohydrolase (diphosphate-forming) (EC 3.6.1.-, 3.6.1.65, 3.6.1.8), encoded by HGADJN_04765.
- ATP + NH3 + UTP → ADP + Phosphate + CTP + 2 H+ in the cytosol. UTP:ammonia ligase(ADP-forming) (EC 6.3.4.2), encoded by HGADJN_04160.

Subsystem: Pyrimidine metabolism